One subsystem of SRR9275181.asm1 (Gibbons-Lab/2021_microbiome_course_data), a genome-scale metabolic model of an organism or community that the file does not name: 3 reactions and 2 genes.
The model file names no subsystems; reactions are grouped by the subsystem or pathway that their identifiers have in BiGG, VMH, KEGG or MetaCyc, so a group may be only a fragment of its pathway.

- L-Aspartate + NAD+ -> 2 H+ + Iminoaspartate + NADH in the cytosol. L-aspartate oxidase (EC 1.4.1.21), encoded by k141_443_41.
- L-Aspartate + NADP+ -> 2 H+ + Iminoaspartate + NADPH in the cytosol. L-aspartate oxidase (EC 1.4.1.21), encoded by k141_443_41.
- H+ + Nicotinate + 5-Phospho-alpha-D-ribose 1-diphosphate <-> Nicotinate D-ribonucleotide + Diphosphate in the cytosol. NAPRTase (rev) (EC 2.4.2.11), encoded by k141_690_18.

Genes: k141_443_41, k141_690_18

Subsystem: Nicotinate and nicotinamide metabolism